Cardiolipin Biosynthesis CL(a-13:0/i-13:0/i-21:0/i-12:0)[rac] (PW588570)

Organism: Bos taurus
Category: Metabolic
Propagated by homology from PW387468

Summary:
Cardiolipin (CL) is an important component of the inner mitochondrial membrane where it constitutes about 20% of the total lipid composition. It is essential for the optimal function of numerous enzymes that are involved in mitochondrial energy metabolism (Wikipedia). Cardiolipin biosynthesis occurs mainly in the mitochondria, but there also exists an alternative synthesis route for CDP-diacylglycerol that takes place in the endoplasmic reticulum. This second route may supplement this pathway. All membrane-localized enzymes are coloured dark green in the image. First, dihydroxyacetone phosphate (or glycerone phosphate) from glycolysis is used by the cytosolic enzyme glycerol-3-phosphate dehydrogenase [NAD(+)] to synthesize sn-glycerol 3-phosphate. Second, the mitochondrial outer membrane enzyme glycerol-3-phosphate acyltransferase esterifies an acyl-group to the sn-1 position of sn-glycerol 3-phosphate to form 1-acyl-sn-glycerol 3-phosphate (lysophosphatidic acid or LPA). Third, the enzyme 1-acyl-sn-glycerol-3-phosphate acyltransferase converts LPA into phosphatidic acid (PA or 1,2-diacyl-sn-glycerol 3-phosphate) by esterifying an acyl-group to the sn-2 position of the glycerol backbone. PA is then transferred to the inner mitochondrial membrane to continue cardiolipin synthesis. Fourth, magnesium-dependent phosphatidate cytidylyltransferase catalyzes the conversion of PA into CDP-diacylglycerol. Fifth, CDP-diacylglycerol--glycerol-3-phosphate 3-phosphatidyltransferase synthesizes phosphatidylglycerophosphate (PGP). Sixth, phosphatidylglycerophosphatase and protein-tyrosine phosphatase dephosphorylates PGP to form phosphatidylglycerol (PG). Last, cardiolipin synthase catalyzes the synthesis of cardiolipin by transferring a phosphatidyl group from a second CDP-diacylglycerol to PG. It requires a divalent metal cation cofactor.

Proteins:
Glycerol-3-phosphate dehydrogenase [NAD(+)], cytoplasmic (GPD1, Q5EA88); Glycerol-3-phosphate dehydrogenase [NAD(+)], cytoplasmic (GPD1, Q2HJE6); Phosphatidate cytidylyltransferase 2 (CDS2, A0JNC1); CDP-diacylglycerol--glycerol-3-phosphate 3-phosphatidyltransferase, mitochondrial (PGS1, Q2KJ28); Glycerol-3-phosphate acyltransferase; 1-Acyl-sn-glycerol-3-phosphate acyltransferase epsilon; Phosphatidylglycerophosphatase and protein-tyrosine phosphatase 1; Cardiolipin synthase

Genes in the diagram:
GPAM, AGPAT4, PTPMT1, CRLS1

Metabolites:
Anteisotridecanoyl-CoA; CDP-DG(a-13:0/i-13:0); CDP-DG(i-21:0/i-12:0); Coenzyme A; Cytidine monophosphate; Cytidine triphosphate; Dihydroxyacetone phosphate; Glycerol 3-phosphate; Hydrogen Ion; Isotridecanoyl-CoA; LysoPA(a-13:0/0:0); NAD; NADH; PA(a-13:0/i-13:0); PG(16:0/16:0); PGP(a-13:0/i-13:0); Phosphate; Pyrophosphate; Water

Reactions among these elements:
1. Dihydroxyacetone phosphate + NADH => Glycerol 3-phosphate + NAD; catalysed by Glycerol-3-phosphate dehydrogenase [NAD(+)], cytoplasmic (GPD1)
2. Anteisotridecanoyl-CoA + Glycerol 3-phosphate => Coenzyme A + LysoPA(a-13:0/0:0); catalysed by Glycerol-3-phosphate acyltransferase
3. LysoPA(a-13:0/0:0) + Isotridecanoyl-CoA => PA(a-13:0/i-13:0) + Coenzyme A; catalysed by 1-Acyl-sn-glycerol-3-phosphate acyltransferase epsilon
4. Cytidine triphosphate + PA(a-13:0/i-13:0) => Pyrophosphate + CDP-DG(a-13:0/i-13:0); catalysed by Phosphatidate cytidylyltransferase 2
5. CDP-DG(a-13:0/i-13:0) + Glycerol 3-phosphate => PGP(a-13:0/i-13:0) + Cytidine monophosphate; catalysed by CDP-diacylglycerol--glycerol-3-phosphate 3-phosphatidyltransferase, mitochondrial